Lactobacillus_plantarum_WCFS1_SEED_model (yw595/SEED): Common Pathway For Synthesis of Aromatic Compounds (DAHP synthase to chorismate)
Organism: Lactiplantibacillus plantarum WCFS1
7 reactions and 12 genes.

reaction | equation | compartment | EC | gene rule | PMID
Shikimate:NADP+ 5-oxidoreductase | NADP + Shikimate <=> NADPH + H+ + 3-Dehydroshikimate | cytosol | 1.1.1.282 | (peg.2836) or (peg.2840 and peg.2841) or (peg.903) | -
Phosphoenolpyruvate:D-erythrose-4-phosphate | H2O + Phosphoenolpyruvate + D-Erythrose4-phosphate => Phosphate + H+ + DAHP | cytosol | 4.1.2.15 | peg.1697 and peg.904 | -
2-Dehydro-3-deoxy-D-arabino-heptonate 7-phosphate phosphate-lyase | DAHP => Phosphate + H+ + 5-Dehydroquinate | cytosol | 4.2.3.4 | peg.905 | -
3-Dehydroquinate hydro-lyase | 5-Dehydroquinate => H2O + 3-Dehydroshikimate | cytosol | 4.2.1.10 | (peg.2307) or (peg.2835) | -
ATP:shikimate 3-phosphotransferase | ATP + Shikimate <=> ADP + 3-phosphoshikimate | cytosol | 2.7.1.71 | peg.1692 | -
Phosphoenolpyruvate:3-phosphoshikimate | Phosphoenolpyruvate + 3-phosphoshikimate <=> Phosphate + H+ + 5-O--1-Carboxyvinyl-3-phosphoshikimate | cytosol | 2.5.1.19 | peg.1694 | -
5-O-(1-Carboxyvinyl)-3-phosphoshikimate phosphate-lyase | 5-O--1-Carboxyvinyl-3-phosphoshikimate => Phosphate + H+ + Chorismate | cytosol | 4.2.3.5 | peg.1696 | -

Genes: peg.2836, peg.2840, peg.2841, peg.903, peg.1694, peg.905, peg.2307, peg.2835, peg.1697, peg.904, peg.1696, peg.1692